Caccovivens_sp944383685_corn_gapFilled_adapted (ParkinsonLab/Chicken_microbiome): guanine and guanosine salvage
Organism: an organism or community that the file does not name
11 reactions and 1 gene.

1. Adenosine:phosphate alpha-D-ribosyltransferase (rxn01138_c0), EC 2.4.2.1
   Phosphate + Adenosine <=> Adenine + Ribose 1-phosphate  (cytosol)
   Genes: k141_104_3260_3916

2. Deoxyadenosine:orthophosphate ribosyltransferase (rxn01859_c0), EC 2.4.2.1
   Phosphate + Deoxyadenosine <=> Adenine + deoxyribose-1-phosphate  (cytosol)
   Genes: k141_104_3260_3916

3. Deoxyguanosine:orthophosphate ribosyltransferase (rxn01446_c0), EC 2.4.2.1
   Phosphate + Deoxyguanosine <=> Guanine + deoxyribose-1-phosphate  (cytosol)
   Genes: k141_104_3260_3916

4. guanosine:phosphate alpha-D-ribosyltransferase (rxn01548_c0), EC 2.4.2.1
   Phosphate + Guanosine <=> Ribose 1-phosphate + Guanine  (cytosol)
   Genes: k141_104_3260_3916

5. inosine:phosphate alpha-D-ribosyltransferase (rxn01358_c0), EC 2.4.2.1
   Phosphate + Inosine <=> Ribose 1-phosphate + HYXN  (cytosol)
   Genes: k141_104_3260_3916

6. Deoxyinosine:orthophosphate ribosyltransferase (rxn01985_c0), EC 2.4.2.1
   Phosphate + Deoxyinosine <=> HYXN + deoxyribose-1-phosphate  (cytosol)
   Genes: k141_104_3260_3916

7. deoxyuridine:orthophosphate 2-deoxy-D-ribosyltransferase (rxn01799_c0), EC 2.4.2.1
   Phosphate + Deoxyuridine <=> Uracil + deoxyribose-1-phosphate  (cytosol)
   Genes: k141_104_3260_3916

8. purine-nucleoside:phosphate ribosyltransferase (rxn01684_c0), EC 2.4.2.1
   Phosphate + Nebularine <=> Ribose 1-phosphate + Purine  (cytosol)
   Genes: k141_104_3260_3916

9. N-Ribosylnicotinamide:orthophosphate ribosyltransferase (rxn01646_c0), EC 2.4.2.1
   Phosphate + N-Ribosylnicotinamide => H+ + Ribose 1-phosphate + Nicotinamide  (cytosol)
   Genes: k141_104_3260_3916

10. Nicotinate D-ribonucleoside:orthophosphate ribosyltransferase (rxn01647_c0), EC 2.4.2.1
   Phosphate + Nicotinate D-ribonucleoside => H+ + Ribose 1-phosphate + Niacin  (cytosol)
   Genes: k141_104_3260_3916

11. Xanthosine:orthophosphate ribosyltransferase (rxn01649_c0), EC 2.4.2.1
   Phosphate + Xanthosine => Ribose 1-phosphate + XAN  (cytosol)
   Genes: k141_104_3260_3916